One subsystem of RM11 (cdanielmachado/yeast_36_strains), a genome-scale metabolic model of Saccharomyces cerevisiae S288C: 33 reactions and 22 genes.
The model file names no subsystems; reactions are grouped by the subsystem or pathway that their identifiers have in BiGG, VMH, KEGG or MetaCyc, so a group may be only a fragment of its pathway.

1. Episterol ester hydrolase  yeast specific  extracellular
   0.01 Episterol ester yeast specific + H2O -> 0.01 Episterol + H+ + 0.02 Hexadecanoate (n-C16:0) + 0.655 Hexadecenoate (n-C16:1) + 0.01 Hexacosanoate n C260 + 0.03 Octadecanoate (n-C18:0) + 0.27 Octadecenoate (n-C18:1) + 0.015 Tetradecanoate (n-C14:0)  (extracellular space)
   Genes: YEH2 [YLR020C]

2. Ergosterol ester hydrolase  yeast specific  extracellular
   0.01 Ergosterol ester yeast specific + H2O -> 0.01 Ergosterol + H+ + 0.02 Hexadecanoate (n-C16:0) + 0.655 Hexadecenoate (n-C16:1) + 0.01 Hexacosanoate n C260 + 0.03 Octadecanoate (n-C18:0) + 0.27 Octadecenoate (n-C18:1) + 0.015 Tetradecanoate (n-C14:0)  (extracellular space)
   Genes: YEH2 [YLR020C]

3. Fecosterol ester hydrolase  yeast specific  extracellular
   0.01 Fecosterol ester yeast specific + H2O -> 0.01 Fecosterol + H+ + 0.02 Hexadecanoate (n-C16:0) + 0.655 Hexadecenoate (n-C16:1) + 0.01 Hexacosanoate n C260 + 0.03 Octadecanoate (n-C18:0) + 0.27 Octadecenoate (n-C18:1) + 0.015 Tetradecanoate (n-C14:0)  (extracellular space)
   Genes: YEH2 [YLR020C]

4. Lanosterol ester hydrolase  yeast specific  extracellular
   H2O + 0.01 Lanosterol ester yeast specific -> H+ + 0.02 Hexadecanoate (n-C16:0) + 0.655 Hexadecenoate (n-C16:1) + 0.01 Hexacosanoate n C260 + 0.01 Lanosterol + 0.03 Octadecanoate (n-C18:0) + 0.27 Octadecenoate (n-C18:1) + 0.015 Tetradecanoate (n-C14:0)  (extracellular space)
   Genes: YEH2 [YLR020C]

5. Lanosterol synthase, EC 5.4.99.7
   S Squalene 2 3 epoxide -> Lanosterol  (cytosol)
   Genes: ERG7 [YHR072W]

6. Acyl CoAlanosterol acyltransferase  yeast specific
   0.655 Hexadecenoyl-CoA (n-C16:1CoA) + 0.01 Hexacosanoyl CoA n C260CoA + 0.01 Lanosterol + 0.27 Octadecenoyl-CoA (n-C18:1CoA) + 0.02 Palmitoyl-CoA (n-C16:0CoA) + 0.03 Stearoyl-CoA (n-C18:0CoA) + 0.015 Tetradecanoyl-CoA (n-C14:0CoA) -> Coenzyme A + 0.01 Lanosterol ester yeast specific  (cytosol)
   Genes: ARE1 [YCR048W]

7. Lanosterol ester hydrolase  yeast specific
   H2O + 0.01 Lanosterol ester yeast specific -> H+ + 0.02 Hexadecanoate (n-C16:0) + 0.655 Hexadecenoate (n-C16:1) + 0.01 Hexacosanoate n C260 + 0.01 Lanosterol + 0.03 Octadecanoate (n-C18:0) + 0.27 Octadecenoate (n-C18:1) + 0.015 Tetradecanoate (n-C14:0)  (cytosol)
   Genes: TGL1 [YKL140W] or YEH1 [YLL012W]

8. Cytochrome P450 lanosterol 14 alpha demethylase  NAD
   2 H+ + Lanosterol + 3 Nicotinamide adenine dinucleotide - reduced + 3 O2 -> 4 4 dimethylcholesta 8 14 24 trienol + Formate + 4 H2O + 3 Nicotinamide adenine dinucleotide  (cytosol)
   Genes: (ERG11 [YHR007C] and CYB5 [YNL111C] and MCR1 [YKL150W]) or (CYB5 [YNL111C] and CBR1 [YIL043C] and ERG11 [YHR007C])

9. C 14 sterol reductase
   4 4 dimethylcholesta 8 14 24 trienol + H+ + Nicotinamide adenine dinucleotide phosphate - reduced -> 4 4 dimethylzymosterol + Nicotinamide adenine dinucleotide phosphate  (cytosol)
   Genes: ERG24 [YNL280C]

10. C 4 sterol methyl oxidase  4 4 dimethylzymosterol
   4 4 dimethylzymosterol + 3 H+ + 3 Nicotinamide adenine dinucleotide phosphate - reduced + 3 O2 -> 4 Methylzymosterol intermediate 1 + 4 H2O + 3 Nicotinamide adenine dinucleotide phosphate  (cytosol)
   Genes: ERG25 [YGR060W]

11. C 3 sterol dehydrogenase  4 methylzymosterol, EC 5.3.3.1
   4 Methylzymosterol intermediate 1 + Nicotinamide adenine dinucleotide -> 4 Methylzymosterol intermediate 2 + CO2 + H+ + Nicotinamide adenine dinucleotide - reduced  (cytosol)
   Genes: ERG26 [YGL001C]

12. C 3 sterol keto reductase  4 methylzymosterol, EC 1.1.1.270
   4 Methylzymosterol intermediate 2 + H+ + Nicotinamide adenine dinucleotide phosphate - reduced -> 4 methylzymosterol + Nicotinamide adenine dinucleotide phosphate  (cytosol)
   Genes: ERG27 [YLR100W]

13. C 4 sterol methyl oxidase  4 methylzymosterol
   4 methylzymosterol + 3 H+ + 3 Nicotinamide adenine dinucleotide phosphate - reduced + 3 O2 -> 4 H2O + 3 Nicotinamide adenine dinucleotide phosphate + Zymosterol intermediate 1  (cytosol)
   Genes: ERG25 [YGR060W]

14. C 3 sterol dehydrogenase  zymosterol, EC 5.3.3.1
   Nicotinamide adenine dinucleotide + Zymosterol intermediate 1 -> CO2 + H+ + Nicotinamide adenine dinucleotide - reduced + Zymosterol intermediate 2  (cytosol)
   Genes: ERG26 [YGL001C]

15. C 3 sterol keto reductase  zymosterol
   H+ + Nicotinamide adenine dinucleotide phosphate - reduced + Zymosterol intermediate 2 -> Nicotinamide adenine dinucleotide phosphate + Zymosterol  (cytosol)
   Genes: ERG27 [YLR100W]

16. Cholestenol delta isomerase  lumped reaction, EC 5.3.3.5
   S-Adenosyl-L-methionine + O2 + Zymosterol -> S-Adenosyl-L-homocysteine + Ergosta 5 7 22 24 28 tetraen 3beta ol + 2 H2O + H+  (cytosol)

17. S adenosyl methionine delta 24 sterol c methyltransferase, EC 2.1.1.41
   S-Adenosyl-L-methionine + Zymosterol -> S-Adenosyl-L-homocysteine + Fecosterol + H+  (cytosol)
   Genes: ERG6 [YML008C]

18. C 8 sterol isomerase
   Fecosterol -> Episterol  (cytosol)
   Genes: ERG2 [YMR202W]

19. C 5 sterol desaturase
   Episterol + H+ + Nicotinamide adenine dinucleotide phosphate - reduced + O2 -> Ergosta 5 7 24 28 trienol + 2 H2O + Nicotinamide adenine dinucleotide phosphate  (cytosol)
   Genes: ERG3 [YLR056W]

20. C 22 sterol desaturase  NADP
   Ergosta 5 7 24 28 trienol + H+ + Nicotinamide adenine dinucleotide phosphate - reduced + O2 -> Ergosta 5 7 22 24 28 tetraen 3beta ol + 2 H2O + Nicotinamide adenine dinucleotide phosphate  (cytosol)
   Genes: ERG5 [YMR015C] and NCP1 [YHR042W]

21. C 22 sterol desaturase  NAD
   Ergosta 5 7 24 28 trienol + H+ + Nicotinamide adenine dinucleotide - reduced + O2 -> Ergosta 5 7 22 24 28 tetraen 3beta ol + 2 H2O + Nicotinamide adenine dinucleotide  (cytosol)
   Genes: (CYB5 [YNL111C] and CBR1 [YIL043C] and ERG5 [YMR015C]) or (ERG5 [YMR015C] and CYB5 [YNL111C] and MCR1 [YKL150W])

22. Acyl CoAepisterol acyltransferase  yeast specific
   0.01 Episterol + 0.655 Hexadecenoyl-CoA (n-C16:1CoA) + 0.01 Hexacosanoyl CoA n C260CoA + 0.27 Octadecenoyl-CoA (n-C18:1CoA) + 0.02 Palmitoyl-CoA (n-C16:0CoA) + 0.03 Stearoyl-CoA (n-C18:0CoA) + 0.015 Tetradecanoyl-CoA (n-C14:0CoA) -> Coenzyme A + 0.01 Episterol ester yeast specific  (cytosol)
   Genes: ARE1 [YCR048W]

23. Episterol ester hydrolase  yeast specific
   0.01 Episterol ester yeast specific + H2O -> 0.01 Episterol + H+ + 0.02 Hexadecanoate (n-C16:0) + 0.655 Hexadecenoate (n-C16:1) + 0.01 Hexacosanoate n C260 + 0.03 Octadecanoate (n-C18:0) + 0.27 Octadecenoate (n-C18:1) + 0.015 Tetradecanoate (n-C14:0)  (cytosol)
   Genes: YEH1 [YLL012W] or TGL1 [YKL140W]

24. Acyl CoAfecosterol acyltransferase  yeast specific
   0.01 Fecosterol + 0.655 Hexadecenoyl-CoA (n-C16:1CoA) + 0.01 Hexacosanoyl CoA n C260CoA + 0.27 Octadecenoyl-CoA (n-C18:1CoA) + 0.02 Palmitoyl-CoA (n-C16:0CoA) + 0.03 Stearoyl-CoA (n-C18:0CoA) + 0.015 Tetradecanoyl-CoA (n-C14:0CoA) -> Coenzyme A + 0.01 Fecosterol ester yeast specific  (cytosol)
   Genes: ARE1 [YCR048W]

25. Fecosterol ester hydrolase  yeast specific
   0.01 Fecosterol ester yeast specific + H2O -> 0.01 Fecosterol + H+ + 0.02 Hexadecanoate (n-C16:0) + 0.655 Hexadecenoate (n-C16:1) + 0.01 Hexacosanoate n C260 + 0.03 Octadecanoate (n-C18:0) + 0.27 Octadecenoate (n-C18:1) + 0.015 Tetradecanoate (n-C14:0)  (cytosol)
   Genes: TGL1 [YKL140W] or YEH1 [YLL012W]

26. Acyl CoAzymosterol acyltransferase  yeast specific
   0.655 Hexadecenoyl-CoA (n-C16:1CoA) + 0.01 Hexacosanoyl CoA n C260CoA + 0.27 Octadecenoyl-CoA (n-C18:1CoA) + 0.02 Palmitoyl-CoA (n-C16:0CoA) + 0.03 Stearoyl-CoA (n-C18:0CoA) + 0.015 Tetradecanoyl-CoA (n-C14:0CoA) + 0.01 Zymosterol -> Coenzyme A + 0.01 Zymosterol ester yeast specific  (cytosol)
   Genes: ARE1 [YCR048W]

27. Zymosterol ester hydrolase  yeast specific
   H2O + 0.01 Zymosterol ester yeast specific -> H+ + 0.02 Hexadecanoate (n-C16:0) + 0.655 Hexadecenoate (n-C16:1) + 0.01 Hexacosanoate n C260 + 0.03 Octadecanoate (n-C18:0) + 0.27 Octadecenoate (n-C18:1) + 0.015 Tetradecanoate (n-C14:0) + 0.01 Zymosterol  (cytosol)
   Genes: TGL1 [YKL140W] or YEH1 [YLL012W]

28. Squalene epoxidase  endoplasmic reticular  NAD
   H+ + Nicotinamide adenine dinucleotide - reduced + O2 + Squalene -> S Squalene 2 3 epoxide + H2O + Nicotinamide adenine dinucleotide  (endoplasmic reticulum)
   Genes: (CYB5 [YNL111C] and CBR1 [YIL043C] and ERG1 [YGR175C]) or (ERG1 [YGR175C] and CYB5 [YNL111C] and MCR1 [YKL150W])

29. Squalene synthase, EC 2.5.1.21
   2 Farnesyl diphosphate + H+ + Nicotinamide adenine dinucleotide phosphate - reduced -> Nicotinamide adenine dinucleotide phosphate + 2 Diphosphate + Squalene  (cytosol)
   Genes: ERG9 [YHR190W]

30. Zymosterol ester hydrolase  yeast specific  extracellular
   H2O + 0.01 Zymosterol ester yeast specific -> H+ + 0.02 Hexadecanoate (n-C16:0) + 0.655 Hexadecenoate (n-C16:1) + 0.01 Hexacosanoate n C260 + 0.03 Octadecanoate (n-C18:0) + 0.27 Octadecenoate (n-C18:1) + 0.015 Tetradecanoate (n-C14:0) + 0.01 Zymosterol  (extracellular space)
   Genes: YEH2 [YLR020C]

31. Acyl CoAergosterol acyltransferase  yeast specific
   0.01 Ergosterol + 0.655 Hexadecenoyl-CoA (n-C16:1CoA) + 0.01 Hexacosanoyl CoA n C260CoA + 0.27 Octadecenoyl-CoA (n-C18:1CoA) + 0.02 Palmitoyl-CoA (n-C16:0CoA) + 0.03 Stearoyl-CoA (n-C18:0CoA) + 0.015 Tetradecanoyl-CoA (n-C14:0CoA) -> Coenzyme A + 0.01 Ergosterol ester yeast specific  (cytosol)
   Genes: ARE1 [YCR048W] or ARE2 [YNR019W]

32. Ergosterol ester hydrolase  yeast specific
   0.01 Ergosterol ester yeast specific + H2O -> 0.01 Ergosterol + H+ + 0.02 Hexadecanoate (n-C16:0) + 0.655 Hexadecenoate (n-C16:1) + 0.01 Hexacosanoate n C260 + 0.03 Octadecanoate (n-C18:0) + 0.27 Octadecenoate (n-C18:1) + 0.015 Tetradecanoate (n-C14:0)  (cytosol)
   Genes: TGL1 [YKL140W] or YEH1 [YLL012W]

33. UDP glucoseergosterol glucosyltransferase, EC 2.4.1.173
   Ergosterol + UDPglucose -> Ergosterol 3 beta D glucoside + H+ + UDP  (cytosol)
   Genes: ATG26 [YLR189C]

Genes: ERG24, ERG5, NCP1, CYB5, CBR1, MCR1, ERG26, ERG27, ERG25, ERG3, ERG2, ARE1, YEH1, TGL1, YEH2, ARE2, ATG26, ERG11, ERG7, ERG6, ERG1, ERG9

Subsystem: Sterol Metabolism